One subsystem of AGORA2 Streptococcus mutans TCI 78, a genome-scale metabolic model of Streptococcus mutans TCI 78, version 2.01: 13 reactions and 24 genes.

- L-aspartate + ATP => 4-Phospho-L-aspartate + ADP in the cytosol. aspartate kinase, irreversible, encoded by K5C_RS0107870 or (WP_002264207.1 or K5C_RS0103015).
- L-Aspartate 4-semialdehyde + NADP+ + phosphate <=> 4-Phospho-L-aspartate + H+ + NADPH in the cytosol. aspartate-semialdehyde dehydrogenase (EC 1.2.1.11), encoded by (K5C_RS0104425 or I6L88_RS04405) or (K5C_RS0104425 or I6L88_RS04405).
- Choline + NAD+ => betaine aldehyde + H+ + NADH in the cytosol. choline dehydrogenase (EC 1.1.1.-, 1.1.1.1), encoded by K5C_RS0108365 or K5C_RS0100615.
- S-Aminomethyldihydrolipoylprotein + 5,6,7,8-Tetrahydrofolate => Dihydrolipolprotein + 5,10-Methylenetetrahydrofolate + Ammonium in the cytosol. glycine cleavage complex (EC 2.1.2.10), encoded by K5C_RS0100195 or WP_002267558.1.
- L-serine + 5,6,7,8-Tetrahydrofolate <=> Glycine + H2O + 5,10-Methylenetetrahydrofolate in the cytosol. Glycine Hydroxymethyltransferase, Reversible (EC 2.1.2.1), encoded by K5C_RS0104915 or WP_002266756.1.
- L-homoserine + NAD+ <=> L-Aspartate 4-semialdehyde + H+ + NADH in the cytosol. homoserine dehydrogenase (NADH) (EC 1.1.1.3), encoded by (WP_002262829.1 or K5C_RS0104315) or (K5C_RS0104315 or WP_002262829.1).
- L-homoserine + NADP+ <=> L-Aspartate 4-semialdehyde + H+ + NADPH in the cytosol. homoserine dehydrogenase (NADPH) (EC 1.1.1.3), encoded by (K5C_RS0104315 or WP_002262829.1) or (K5C_RS0104315 or WP_002262829.1).
- ATP + L-homoserine => ADP + H+ + O-phosphonato-L-homoserine(2-) in the cytosol. homoserine kinase (EC 2.7.1.39), encoded by thrB or K5C_RS0104320.
- H2O + O-phosphonato-L-homoserine(2-) => phosphate + L-threonine in the cytosol. Threonine Synthase (EC 4.2.3.1), encoded by K5C_RS0100320 or thrC.
- L-threonine => 2-Oxobutanoate + Ammonium in the cytosol. L-Threonine Deaminase (EC 4.3.1.19), encoded by K5C_RS0101005 or WP_002262759.1.
- 3-Phospho-D-glycerate + NAD+ <=> 3-phosphonatooxypyruvate(3-) + H+ + NADH in the cytosol. 3-Phospho-D-glycerateNAD+ 2-oxidoreductase (EC 1.1.1.95), encoded by K5C_RS0107420 or WP_002262691.1.
- 3-phosphonatooxypyruvate(3-) + L-glutamate => 2-Oxoglutarate + O-Phospho-L-serine in the cytosol. Phosphoserine Transaminase (EC 2.6.1.52), encoded by WP_002268999.1 or K5C_RS0107440.
- H2O + O-Phospho-L-serine => phosphate + L-serine in the cytosol. Phosphoserine Phosphatase (L-Serine) (EC 3.1.3.3), encoded by K5C_RS0105735.

Subsystem: Glycine, serine, alanine, and threonine metabolism